Path2Models BMID000000141484: Naphthalene degradation
Organism: Sulfolobus acidocaldarius (strain ATCC 33909 / DSM 639 / JCM 8929 / NBRC 15157 / NCIMB 11770)
2 reactions and 5 genes.
The model assigns no subsystems; reactions are grouped by the KEGG pathway of their KEGG reaction, so a group may be only a fragment of its pathway. Arrows are two-way because the pipeline did not curate directions.

1. 1-hydroxymethylnaphthalene:NAD+ oxidoreductase, EC 1.1.1.1
   H(+) + NADH(2-) + 1-naphthaldehyde <=> (1-naphthyl)methanol + NAD(+)  (intracellular)
   Genes: SACI_RS05315 or SACI_RS09945 or SACI_RS10280 or SACI_RS10660 or SACI_RS10750

2. (2-naphthyl)methanol:NAD+ oxidoreductase, EC 1.1.1.1, 1.1.1.90
   H(+) + NADH(2-) + 2-naphthaldehyde <=> (2-naphthyl)methanol + NAD(+)  (intracellular)
   Genes: SACI_RS05315 or SACI_RS09945 or SACI_RS10280 or SACI_RS10660 or SACI_RS10750